Model Exported from COBRA Toolbox (HaijiaoShi/BIM): Inositol phosphate metabolism
Organism: an organism or community that the file does not name
6 reactions.
The model file names no subsystems; reactions are grouped by the subsystem or pathway that their identifiers have in BiGG, VMH, KEGG or MetaCyc, so a group may be only a fragment of its pathway.

reaction | equation | compartment | EC | gene rule | PMID
1D-myo-inositol 1-phosphate phosphohydrolase | Inositol 1-phosphate; + Water -> myo-Inositol + Orthophosphate | cytosol | - | - | -
1D-myo-inositol 1-phosphate phosphohydrolase (reversible) | myo-Inositol + Orthophosphate -> Inositol 1-phosphate; + Water | cytosol | - | - | -
1D-myo-inositol 4-phosphate phosphohydrolase (reversible) | myo-Inositol + Orthophosphate -> myo-Inositol 4-phosphate; + Water | cytosol | - | - | -
1D-myo-inositol 4-phosphate phosphohydrolase | myo-Inositol 4-phosphate; + Water -> myo-Inositol + Orthophosphate | cytosol | - | - | -
scyllo-inositol:NADP+ oxidoreductase | scyllo-Inositol; + NADP+ -> 2ins + H+ + NADPH | cytosol | - | - | -
scyllo-inositol:NADP+ oxidoreductase (reversible) | 2ins + H+ + NADPH -> scyllo-Inositol; + NADP+ | cytosol | - | - | -